Clostridium nexile DSM 1787 (cgj-tang/MAMBO_MCMC_run): Purine and Pyrimidine Biosynthesis
Organism: [Clostridium] nexile DSM 1787
21 reactions and 32 genes.
The model file names no subsystems; reactions are grouped by the subsystem or pathway that their identifiers have in BiGG, VMH, KEGG or MetaCyc, so a group may be only a fragment of its pathway.

1. adenylosuccinate synthase, EC 6.3.4.4
   L-aspartate(1-) + GTP + IMP -> N6-(1,2-Dicarboxyethyl)-AMP + GDP + 2 H+ + phosphate  (cytosol)
   Genes: 500632.7.peg.332

2. adenylsuccinate lyase, EC 4.3.2.2
   N6-(1,2-Dicarboxyethyl)-AMP <-> AMP + Fumarate  (cytosol)
   Genes: 500632.7.peg.333

3. adenylosuccinate lyase, EC 4.3.2.2
   (S)-2-[5-Amino-1-(5-phospho-D-ribosyl)imidazole-4-carboxamido]succinate <-> 5-Amino-1-(5-Phospho-D-ribosyl)imidazole-4-carboxamide + Fumarate  (cytosol)
   Genes: 500632.7.peg.333

4. phosphoribosylaminoimidazolecarboxamide formyltransferase, EC 2.1.2.3
   10-Formyltetrahydrofolate + 5-Amino-1-(5-Phospho-D-ribosyl)imidazole-4-carboxamide <-> 5-Formamido-1-(5-phospho-D-ribosyl)imidazole-4-carboxamide + 5,6,7,8-Tetrahydrofolate  (cytosol)
   Genes: 500632.7.peg.3644

5. IMP cyclohydrolase, EC 3.5.4.10
   H2O + IMP <-> 5-Formamido-1-(5-phospho-D-ribosyl)imidazole-4-carboxamide  (cytosol)
   Genes: 500632.7.peg.3645

6. Fumarate dependent DHORD, EC 1.3.98.1
   (S)-dihydroorotate + Fumarate -> Orotate + Succinate  (cytosol)

7. aspartate carbamoyltransferase, EC 2.1.3.2
   L-aspartate(1-) + Carbamoyl phosphate -> N-Carbamoyl-L-aspartate + H+ + phosphate  (cytosol)
   Genes: 500632.7.peg.1253

8. dihydroorotase, EC 3.5.2.3
   (S)-dihydroorotate + H2O <-> N-Carbamoyl-L-aspartate + H+  (cytosol)
   Genes: 500632.7.peg.113

9. CTP synthase (glutamine), EC 6.3.4.2
   ATP + L-glutamine + H2O + UTP -> ADP + CTP + L-glutamate(1-) + 2 H+ + phosphate  (cytosol)
   Genes: 500632.7.peg.475

10. dihydoorotic acid dehydrogenase (quinone8), EC 1.3.5.2
   (S)-dihydroorotate + Ubiquinone-8 -> Orotate + Ubiquinol-8  (cytosol)
   Genes: 0000000.0.peg.110 and 0000000.0.peg.111

11. dihydroorotic acid (menaquinone-8), EC 1.3.5.2
   (S)-dihydroorotate + Menaquinone 8 -> Menaquinol 8 + Orotate  (cytosol)
   Genes: 500632.7.peg.110 and 500632.7.peg.111

12. (S)-Dihydroorotateoxygen oxidoreductase, EC 1.3.3.1
   (S)-dihydroorotate + O2 -> Hydrogen peroxide + Orotate  (cytosol)
   Genes: 0000000.0.peg.110 and 0000000.0.peg.111

13. glutamine phosphoribosyldiphosphate amidotransferase, EC 2.4.2.14
   L-glutamine + H2O + 5-Phospho-alpha-D-ribose 1-diphosphate -> L-glutamate(1-) + Diphosphate + 5-Phospho-beta-D-ribosylamine  (cytosol)
   Genes: 500632.7.peg.20 or 500632.7.peg.474

14. IMP dehydrogenase, EC 1.1.1.205
   H2O + IMP + NAD+ -> H+ + NADH + Xanthosine 5'-phosphate  (cytosol)
   Genes: 500632.7.peg.1362 or 500632.7.peg.285

15. GMP synthase, EC 6.3.5.2
   ATP + L-glutamine + H2O + Xanthosine 5'-phosphate -> AMP + L-glutamate(1-) + GMP + 2 H+ + Diphosphate  (cytosol)
   Genes: 500632.7.peg.527

16. guanylate kinase (GMPdATP), EC 2.7.4.8
   dATP + GMP <-> dADP + GDP  (cytosol)
   Genes: 0000000.0.peg.1259 or 0000000.0.peg.3195

17. orotidine-5'-phosphate decarboxylase, EC 4.1.1.23
   H+ + Orotidine 5'-phosphate -> CO2 + UMP  (cytosol)
   Genes: 500632.7.peg.112

18. phosphoribosylaminoimidazolesuccinocarboxamide synthase, EC 6.3.2.6
   5-amino-1-(5-phospho-D-ribosyl)imidazole-4-carboxylate + L-aspartate(1-) + ATP -> (S)-2-[5-Amino-1-(5-phospho-D-ribosyl)imidazole-4-carboxamido]succinate + ADP + H+ + phosphate  (cytosol)
   Genes: 500632.7.peg.3244 or 500632.7.peg.476

19. phosphoribosylformylglycinamidine synthase, EC 1.1.1.21
   ATP + N2-Formyl-N1-(5-phospho-D-ribosyl)glycinamide + L-glutamine + H2O -> ADP + 2-(Formamido)-N1-(5-phospho-D-ribosyl)acetamidine + L-glutamate(1-) + H+ + phosphate  (cytosol)
   Genes: 500632.7.peg.390

20. phosphoribosylaminoimidazole synthase, EC 6.3.3.1
   ATP + 2-(Formamido)-N1-(5-phospho-D-ribosyl)acetamidine -> ADP + 5-amino-1-(5-phospho-D-ribosyl)imidazole + 2 H+ + phosphate  (cytosol)
   Genes: 500632.7.peg.2499

21. yUMP synthetase, EC 4.2.1.70
   alpha-D-Ribose 5-phosphate + uracil <-> H2O + Pseudouridine 5-phosphate  (cytosol)
   Genes: (0000000.0.peg.1345 and 0000000.0.peg.2555 and 0000000.0.peg.2560) or (0000000.0.peg.1544 and 0000000.0.peg.2868) or (0000000.0.peg.1544 and 0000000.0.peg.3317) or (0000000.0.peg.1544 and 0000000.0.peg.3618) or (0000000.0.peg.2352 and 0000000.0.peg.2555 and 0000000.0.peg.2560 and 0000000.0.peg.3107)